A KEGG organism pathway
Organism: Klebsiella pneumoniae subsp. pneumoniae ATCC 43816 KPPR1 (Prokaryotes > Bacteria > Enterobacteria > Klebsiella)
Genes are placed on KEGG's reference pathway by orthology. The organism may not use every step.

Reactions:
- 3-[(3aS,4S,5R,7aS)-5-Hydroxy-7a-methyl-1-oxooctahydro-1H-inden-4-yl]-3-oxopropanoyl-CoA => Acetyl-CoA + (3aS,4S,5R,7aS)-5-Hydroxy-7a-methyl-1-oxooctahydro-1H-indene-4-carboxyl-CoA. 3-[(3aS,4S,5R,7aS)-5-Hydroxy-7a-methyl-1-oxooctahydro-1H-inden-4-yl]-3-oxopropanoyl-CoA + CoA <=> (3aS,4S,5R,7aS)-5-Hydroxy-7a-methyl-1-oxooctahydro-1H-indene-4-carboxyl-CoA + Acetyl-CoA (R13479, EC 2.3.1.16). Catalysed by acetyl-CoA acyltransferase: fadA (VK055_3136), fadI (VK055_4789).
- 9-Carboxy-6-methyl-3,7-dioxononanoyl-CoA => Acetyl-CoA + 7-Carboxy-4-methyl-5-oxoheptanoyl-CoA. 9-Carboxy-6-methyl-3,7-dioxononanoyl-CoA + CoA <=> 7-Carboxy-4-methyl-5-oxoheptanoyl-CoA + Acetyl-CoA (R13483, EC 2.3.1.16). Catalysed by acetyl-CoA acyltransferase: fadA, fadI.
- 3,24-Dioxocholest-4-en-26-oyl-CoA => Propanoyl-CoA + 3-Oxochol-4-en-24-oyl-CoA. 3,24-Dioxocholest-4-en-26-oyl-CoA + CoA <=> 3-Oxochol-4-en-24-oyl-CoA + Propanoyl-CoA (R13467, EC 2.3.1.16). Catalysed by acetyl-CoA acyltransferase: fadA, fadI.
- 3,22-Dioxochol-4-en-24-oyl-CoA => Acetyl-CoA + 3-Oxopregnene-20-carboxyl-CoA. 3,22-Dioxochol-4-en-24-oyl-CoA + CoA <=> 3-Oxopregnene-20-carboxyl-CoA + Acetyl-CoA (R13471, EC 2.3.1.16). Catalysed by acetyl-CoA acyltransferase: fadA, fadI.

Name of this pathway: Steroid degradation - Klebsiella pneumoniae subsp. pneumoniae ATCC 43816 KPPR1
KEGG pathway kpt00984
Class: Metabolism > Xenobiotics biodegradation and metabolism
